One subsystem of Lactobacillus_delbrueckii_subsp_bulgaricus_ATCC_BAA_365 (opencobra/cobratoolbox), a genome-scale metabolic model of Lactobacillus delbrueckii: 3 reactions and 1 gene.

- H+ + ATP + Cobinamide ⇌ triphosphate(5-) + Adenosyl cobinamide in the cytosol. Cobinamide adenyltransferase (EC 2.5.1.17), encoded by 321956.5.peg.72.
- H+ + ATP + Cob(I)alamin ⇌ triphosphate(5-) + Adenosylcobalamin in the cytosol. cob(I)alamin adenosyltransferase (EC 2.5.1.17), encoded by 321956.5.peg.72.
- H+ + ATP + Cob(I)yrinate a,c diamide → triphosphate(5-) + Adenosyl cobyrinate diamide in the cytosol. cob(I)yrinic acid a,c-diamide adenosyltransferase (EC 2.5.1.17), encoded by 321956.5.peg.72.

Subsystem: Vitamin B12 metabolism